# Fatty acid degradation - Brucella abortus BDW
KEGG pathway babb00071
Organism: Brucella abortus BDW (Prokaryotes > Bacteria > Alphaproteobacteria > Brucella)
Genes are placed on KEGG's reference pathway by orthology. The organism may not use every step.
Class: Metabolism > Lipid metabolism

## beta-Oxidation (module M00087, partly present)
Step 1: Palmitoyl-CoA => trans-Hexadec-2-enoyl-CoA. Palmitoyl-CoA + FAD <=> trans-Hexadec-2-enoyl-CoA + FADH2 (R01279, EC 1.3.8.7). Catalysed by acyl-CoA dehydrogenase: DK48_2264.
Step 2: trans-Hexadec-2-enoyl-CoA <=> (S)-3-Hydroxyhexadecanoyl-CoA. (S)-3-Hydroxyhexadecanoyl-CoA <=> trans-Hexadec-2-enoyl-CoA + H2O (R04738, EC 4.2.1.17). Catalysed by enoyl-CoA hydratase: DK48_2808, DK48_4; 3-hydroxyacyl-CoA dehydrogenase / enoyl-CoA hydratase / 3-hydroxybutyryl-CoA epimerase: DK48_2260.
Step 3: (S)-3-Hydroxyhexadecanoyl-CoA <=> 3-Oxopalmitoyl-CoA. (S)-3-Hydroxyhexadecanoyl-CoA + NAD+ <=> 3-Oxopalmitoyl-CoA + NADH + H+ (R04737, EC 1.1.1.35). Catalysed by 3-hydroxyacyl-CoA dehydrogenase / enoyl-CoA hydratase / 3-hydroxybutyryl-CoA epimerase: DK48_2260.
Step 4: 3-Oxopalmitoyl-CoA <=> Tetradecanoyl-CoA + Acetyl-CoA. Reaction R03991. No gene is listed for this step.
Step 5: Tetradecanoyl-CoA => trans-Tetradec-2-enoyl-CoA. Tetradecanoyl-CoA + FAD <=> trans-Tetradec-2-enoyl-CoA + FADH2 (R03990, EC 1.3.8.7). Catalysed by acyl-CoA dehydrogenase: DK48_2264.
Step 6: trans-Tetradec-2-enoyl-CoA <=> (S)-3-Hydroxytetradecanoyl-CoA. (S)-3-Hydroxytetradecanoyl-CoA <=> trans-Tetradec-2-enoyl-CoA + H2O (R04740, EC 4.2.1.17). Catalysed by enoyl-CoA hydratase: DK48_2808, DK48_4; 3-hydroxyacyl-CoA dehydrogenase / enoyl-CoA hydratase / 3-hydroxybutyryl-CoA epimerase: DK48_2260.
Step 7: (S)-3-Hydroxytetradecanoyl-CoA <=> 3-Oxotetradecanoyl-CoA. (S)-3-Hydroxytetradecanoyl-CoA + NAD+ <=> 3-Oxotetradecanoyl-CoA + NADH (R04739, EC 1.1.1.35). Catalysed by 3-hydroxyacyl-CoA dehydrogenase / enoyl-CoA hydratase / 3-hydroxybutyryl-CoA epimerase: DK48_2260.
Step 8: 3-Oxotetradecanoyl-CoA <=> Lauroyl-CoA + Acetyl-CoA. Reaction R03858. No gene is listed for this step.
Step 9: Lauroyl-CoA => 2-trans-Dodecenoyl-CoA. Lauroyl-CoA + FAD <=> 2-trans-Dodecenoyl-CoA + FADH2 (R03857, EC 1.3.8.7). Catalysed by acyl-CoA dehydrogenase: DK48_2264.
Step 10: 2-trans-Dodecenoyl-CoA <=> (S)-3-Hydroxydodecanoyl-CoA. (S)-3-Hydroxydodecanoyl-CoA <=> 2-trans-Dodecenoyl-CoA + H2O (R04170, EC 4.2.1.17). Catalysed by enoyl-CoA hydratase: DK48_2808, DK48_4; 3-hydroxyacyl-CoA dehydrogenase / enoyl-CoA hydratase / 3-hydroxybutyryl-CoA epimerase: DK48_2260.
Step 11: (S)-3-Hydroxydodecanoyl-CoA <=> 3-Oxododecanoyl-CoA. (S)-3-Hydroxydodecanoyl-CoA + NAD+ <=> 3-Oxododecanoyl-CoA + NADH + H+ (R04741, EC 1.1.1.35). Catalysed by 3-hydroxyacyl-CoA dehydrogenase / enoyl-CoA hydratase / 3-hydroxybutyryl-CoA epimerase: DK48_2260.
Step 12: 3-Oxododecanoyl-CoA <=> Decanoyl-CoA + Acetyl-CoA. Reaction R04742. No gene is listed for this step.
Step 13: Decanoyl-CoA => trans-Dec-2-enoyl-CoA. Decanoyl-CoA + FAD <=> trans-Dec-2-enoyl-CoA + FADH2 (R04754, EC 1.3.8.7). Catalysed by acyl-CoA dehydrogenase: DK48_2264.
Step 14: trans-Dec-2-enoyl-CoA <=> (S)-Hydroxydecanoyl-CoA. (S)-Hydroxydecanoyl-CoA <=> trans-Dec-2-enoyl-CoA + H2O (R04744, EC 4.2.1.17). Catalysed by enoyl-CoA hydratase: DK48_2808, DK48_4; 3-hydroxyacyl-CoA dehydrogenase / enoyl-CoA hydratase / 3-hydroxybutyryl-CoA epimerase: DK48_2260.
Step 15: (S)-Hydroxydecanoyl-CoA <=> 3-Oxodecanoyl-CoA. Reaction R04743. No gene is listed for this step.
Step 16: 3-Oxodecanoyl-CoA <=> Octanoyl-CoA + Acetyl-CoA. Reaction R03778. No gene is listed for this step.
Step 17: Octanoyl-CoA => trans-Oct-2-enoyl-CoA. Octanoyl-CoA + FAD <=> trans-Oct-2-enoyl-CoA + FADH2 (R03777, EC 1.3.8.7). Catalysed by acyl-CoA dehydrogenase: DK48_2264.
Step 18: trans-Oct-2-enoyl-CoA <=> (S)-3-Hydroxyoctanoyl-CoA. (S)-3-Hydroxyoctanoyl-CoA <=> trans-Oct-2-enoyl-CoA + H2O (R04746, EC 4.2.1.17). Catalysed by enoyl-CoA hydratase: DK48_2808, DK48_4; 3-hydroxyacyl-CoA dehydrogenase / enoyl-CoA hydratase / 3-hydroxybutyryl-CoA epimerase: DK48_2260.
Step 19: (S)-3-Hydroxyoctanoyl-CoA <=> 3-Oxooctanoyl-CoA. (S)-3-Hydroxyoctanoyl-CoA + NAD+ <=> 3-Oxooctanoyl-CoA + NADH + H+ (R04745, EC 1.1.1.35). Catalysed by 3-hydroxyacyl-CoA dehydrogenase / enoyl-CoA hydratase / 3-hydroxybutyryl-CoA epimerase: DK48_2260.
Step 20: 3-Oxooctanoyl-CoA <=> Hexanoyl-CoA + Acetyl-CoA. Reaction R04747. No gene is listed for this step.
Step 21: Hexanoyl-CoA => trans-Hex-2-enoyl-CoA. Hexanoyl-CoA + FAD <=> trans-Hex-2-enoyl-CoA + FADH2 (R04751, EC 1.3.8.1, 1.3.8.7). Catalysed by butyryl-CoA dehydrogenase: DK48_3047; acyl-CoA dehydrogenase: DK48_2264.
Step 22: trans-Hex-2-enoyl-CoA <=> (S)-Hydroxyhexanoyl-CoA. (S)-Hydroxyhexanoyl-CoA <=> trans-Hex-2-enoyl-CoA + H2O (R04749, EC 4.2.1.17). Catalysed by enoyl-CoA hydratase: DK48_2808, DK48_4; 3-hydroxyacyl-CoA dehydrogenase / enoyl-CoA hydratase / 3-hydroxybutyryl-CoA epimerase: DK48_2260.
Step 23: (S)-Hydroxyhexanoyl-CoA <=> 3-Oxohexanoyl-CoA. (S)-Hydroxyhexanoyl-CoA + NAD+ <=> 3-Oxohexanoyl-CoA + NADH + H+ (R04748, EC 1.1.1.35). Catalysed by 3-hydroxyacyl-CoA dehydrogenase / enoyl-CoA hydratase / 3-hydroxybutyryl-CoA epimerase: DK48_2260.
Step 24: 3-Oxohexanoyl-CoA <=> Butanoyl-CoA + Acetyl-CoA. Acetyl-CoA + Butanoyl-CoA <=> CoA + 3-Oxohexanoyl-CoA (R01177, EC 2.3.1.9). Catalysed by acetyl-CoA C-acetyltransferase: DK48_2261, DK48_3048, phbA (DK48_393).
Step 25: Butanoyl-CoA => Crotonoyl-CoA. Butanoyl-CoA + FAD <=> FADH2 + Crotonoyl-CoA (R01175, EC 1.3.8.1, 1.3.8.7). Catalysed by butyryl-CoA dehydrogenase: DK48_3047; acyl-CoA dehydrogenase: DK48_2264.
Step 26: Crotonoyl-CoA <=> (S)-3-Hydroxybutanoyl-CoA. (S)-3-Hydroxybutanoyl-CoA <=> Crotonoyl-CoA + H2O (R03026, EC 4.2.1.17). Catalysed by enoyl-CoA hydratase: DK48_2808, DK48_4; 3-hydroxyacyl-CoA dehydrogenase / enoyl-CoA hydratase / 3-hydroxybutyryl-CoA epimerase: DK48_2260.
Step 27: (S)-3-Hydroxybutanoyl-CoA <=> Acetoacetyl-CoA. (S)-3-Hydroxybutanoyl-CoA + NAD+ <=> Acetoacetyl-CoA + NADH + H+ (R01975, EC 1.1.1.35). Catalysed by 3-hydroxyacyl-CoA dehydrogenase / enoyl-CoA hydratase / 3-hydroxybutyryl-CoA epimerase: DK48_2260.
Step 28: Acetoacetyl-CoA <=> Acetyl-CoA. 2 Acetyl-CoA <=> CoA + Acetoacetyl-CoA (R00238, EC 2.3.1.9). Catalysed by acetyl-CoA C-acetyltransferase: DK48_2261, DK48_3048, phbA.

## Further reactions
  Hexadecanoic acid <=> Palmitoyl-CoA. ATP + Hexadecanoic acid + CoA <=> AMP + Palmitoyl-CoA + Diphosphate (R01280, EC 6.2.1.3). Catalysed by long-chain-fatty-acid---CoA ligase: DK48_1786.
  (S)-3-Hydroxybutanoyl-CoA <=> (R)-3-Hydroxybutanoyl-CoA (R03276, EC 5.1.2.3). Catalysed by 3-hydroxyacyl-CoA dehydrogenase / enoyl-CoA hydratase / 3-hydroxybutyryl-CoA epimerase: DK48_2260.
  Glutaryl-CoA => Crotonoyl-CoA. Glutaryl-CoA + FAD <=> FADH2 + Crotonoyl-CoA + CO2 (R02487, EC 1.3.8.6). Catalysed by glutaryl-CoA dehydrogenase: DK48_1027.
  Primary alcohol <=> Aldehyde. Primary alcohol + NAD+ <=> Aldehyde + NADH + H+ (R00623, EC 1.1.1.1). Catalysed by S-(hydroxymethyl)glutathione dehydrogenase / alcohol dehydrogenase: DK48_1979; alcohol dehydrogenase, propanol-preferring: DK48_1051, DK48_1909.
  Aldehyde <=> Fatty acid. Aldehyde + NAD+ + H2O <=> Fatty acid + NADH + H+ (R00631, EC 1.2.1.3). Catalysed by aldehyde dehydrogenase (NAD+): DK48_1910, aldA (DK48_2148), DK48_2877.
  Oxidized rubredoxin => Reduced rubredoxin. 2 Reduced rubredoxin + NAD+ + H+ <=> 2 Oxidized rubredoxin + NADH (R02000, EC 1.18.1.3). Catalysed by 3-phenylpropionate/trans-cinnamate dioxygenase ferredoxin reductase component: thcD (DK48_2200).

## Modules complete in this genome
  beta-Oxidation, acyl-CoA synthesis (M00086)
